Oscillatoria-nigro-viridis (paromita98/RECONSTRUCTION-OF-GENOME-SCALE-METABOLIC-MODEL): di-homo-gamma-linolenate metabolites biosynthesis
Organism: an organism or community that the file does not name
4 reactions and 2 genes.

1. Prostaglandin H2:oxygen oxidoreductase, EC 1.14.99.1
   O2 + 2 Prostaglandin H2 => 2 PGG2  (cytosol)
   Genes: NC_019729_1_5071146_5069515

2. Arachidonate:oxygen oxidoreductase, EC 1.14.99.1
   2 O2 + Arachidonate <=> PGG2  (cytosol)
   Genes: NC_019729_1_5071146_5069515
   KEGG R01590; MetaNetX MNXR107074

3. Arachidonate:oxygen 15-oxidoreductase, EC 1.13.11.33
   O2 + Arachidonate => 15(S)-HPETE  (cytosol)
   Genes: NC_019729_1_5997740_5999464
   KEGG R01593; MetaNetX MNXR107075

4. Linoleate:oxygen 13-oxidoreductase, EC 1.13.11.12
   O2 + Linoleate => 13(S)-HPODE  (cytosol)
   Genes: NC_019729_1_5997740_5999464
   KEGG R03626; MetaNetX MNXR101097

Genes: NC_019729_1_5071146_5069515, NC_019729_1_5997740_5999464